Faecalibacterium prausnitzii A2 165 (maitevs/proyecto_redes): Exchange/demand reaction
Organism: Faecalibacterium prausnitzii
8 reactions and 115 genes.
The model file names no subsystems; reactions are grouped by the subsystem or pathway that their identifiers have in BiGG, VMH, KEGG or MetaCyc, so a group may be only a fragment of its pathway.

- ATP-energy + H2O → ADP + H+ + phosphate in the cytosol. Demand for ATP, Cytosolic, no gene assigned.
- → DNA replication in the cytosol. DNA replication, encoded by g.1372.peg.463 and g.1372.peg.1788 and g.1372.peg.1702 and (g.1372.peg.558 or g.1372.peg.997) and g.1372.peg.1567 and g.1372.peg.680 and (g.1372.peg.643 or g.1372.peg.607 or g.1372.peg.1539) and unknown gene and g.1372.peg.2316 and unknown gene and g.1372.peg.1250 and unknown gene and (g.1372.peg.1303 or g.1372.peg.1428) and g.1372.peg.920 and g.1372.peg.1528 and g.1372.peg.2516 and (g.1372.peg.917 or g.1372.peg.2668 or g.1372.peg.2737 or g.1372.peg.1116) and g.1372.peg.791 and unknown gene and g.1372.peg.442 and g.1372.peg.986 and (g.1372.peg.2135 or g.1372.peg.135 or g.1372.peg.327 or g.1372.peg.2138 or g.1372.peg.2087) and unknown gene.
- → Protein biosynthesis in the cytosol. Protein biosynthesis, encoded by g.1372.peg.1430 and g.1372.peg.1561 and g.1372.peg.2568 and g.1372.peg.1273 and g.1372.peg.2112 and g.1372.peg.1027 and g.1372.peg.1814 and g.1372.peg.1887 and g.1372.peg.1956 and g.1372.peg.500 and g.1372.peg.290 and g.1372.peg.2735 and g.1372.peg.2374 and g.1372.peg.1082 and g.1372.peg.1226 and g.1372.peg.1972 and g.1372.peg.2035 and g.1372.peg.1024 and g.1372.peg.341 and g.1372.peg.420 and g.1372.peg.1844 and g.1372.peg.854 and g.1372.peg.1770 and g.1372.peg.938 and g.1372.peg.1808 and g.1372.peg.1462 and g.1372.peg.1586 and unknown gene and g.1372.peg.1101 and g.1372.peg.1729 and g.1372.peg.1576 and g.1372.peg.2517 and unknown gene and g.1372.peg.1113 and g.1372.peg.945 and g.1372.peg.447 and g.1372.peg.2639 and g.1372.peg.1052 and g.1372.peg.2746 and g.1372.peg.1460 and g.1372.peg.119 and g.1372.peg.637 and g.1372.peg.737 and g.1372.peg.1215 and (g.1372.peg.212 or g.1372.peg.20) and g.1372.peg.2409 and g.1372.peg.1134 and g.1372.peg.2344 and g.1372.peg.1060 and g.1372.peg.1354 and unknown gene and g.1372.peg.1424 and g.1372.peg.656 and g.1372.peg.1197 and g.1372.peg.2321 and g.1372.peg.2048 and g.1372.peg.1254 and g.1372.peg.1271 and g.1372.peg.206 and g.1372.peg.1482 and unknown gene and g.1372.peg.1693 and g.1372.peg.1913 and g.1372.peg.322 and g.1372.peg.1504 and g.1372.peg.858 and g.1372.peg.1159 and g.1372.peg.1845 and g.1372.peg.2626 and g.1372.peg.1738 and unknown gene and g.1372.peg.1371 and g.1372.peg.1626 and g.1372.peg.2461 and unknown gene and g.1372.peg.307 and g.1372.peg.467.
- → RNA transcription in the cytosol. RNA transcription, encoded by g.1372.peg.2313 and unknown gene and g.1372.peg.1966 and (g.1372.peg.998 or g.1372.peg.525) and g.1372.peg.1722 and unknown genes and g.1372.peg.1833 and g.1372.peg.2371 and g.1372.peg.2510 and (g.1372.peg.2660 or g.1372.peg.2189) and (g.1372.peg.2547 or g.1372.peg.2070 or g.1372.peg.2356) and g.1372.peg.2213.
Boundary reactions, cytosol, leaves the system: 5-Methylthio-D-ribose; Biotin; Hydroquinone; Sodium.

Genes: g.1372.peg.463, g.1372.peg.1788, g.1372.peg.1702, g.1372.peg.558, g.1372.peg.997, g.1372.peg.1567, g.1372.peg.680, g.1372.peg.643, g.1372.peg.607, g.1372.peg.1539, g.1372.peg.2316, g.1372.peg.1250, g.1372.peg.1303, g.1372.peg.1428, g.1372.peg.920, g.1372.peg.1528, g.1372.peg.2516, g.1372.peg.917, g.1372.peg.2668, g.1372.peg.2737, g.1372.peg.1116, g.1372.peg.791, g.1372.peg.442, g.1372.peg.986, g.1372.peg.2135, g.1372.peg.135, g.1372.peg.327, g.1372.peg.2138, g.1372.peg.2087, g.1372.peg.1430, g.1372.peg.1561, g.1372.peg.2568, g.1372.peg.1273, g.1372.peg.2112, g.1372.peg.1027, g.1372.peg.1814, g.1372.peg.1887, g.1372.peg.1956, g.1372.peg.500, g.1372.peg.290, g.1372.peg.2735, g.1372.peg.2374, g.1372.peg.1082, g.1372.peg.1226, g.1372.peg.1972, g.1372.peg.2035, g.1372.peg.1024, g.1372.peg.341, g.1372.peg.420, g.1372.peg.1844, g.1372.peg.854, g.1372.peg.1770, g.1372.peg.938, g.1372.peg.1808, g.1372.peg.1462, g.1372.peg.1586, g.1372.peg.1101, g.1372.peg.1729, g.1372.peg.1576, g.1372.peg.2517, g.1372.peg.1113, g.1372.peg.945, g.1372.peg.447, g.1372.peg.2639, g.1372.peg.1052, g.1372.peg.2746, g.1372.peg.1460, g.1372.peg.119, g.1372.peg.637, g.1372.peg.737, g.1372.peg.1215, g.1372.peg.212, g.1372.peg.20, g.1372.peg.2409, g.1372.peg.1134, g.1372.peg.2344, g.1372.peg.1060, g.1372.peg.1354, g.1372.peg.1424, g.1372.peg.656, g.1372.peg.1197, g.1372.peg.2321, g.1372.peg.2048, g.1372.peg.1254, g.1372.peg.1271, g.1372.peg.206, g.1372.peg.1482, g.1372.peg.1693, g.1372.peg.1913, g.1372.peg.322, g.1372.peg.1504, g.1372.peg.858, g.1372.peg.1159, g.1372.peg.1845, g.1372.peg.2626, g.1372.peg.1738, g.1372.peg.1371, g.1372.peg.1626, g.1372.peg.2461, g.1372.peg.307, g.1372.peg.467, g.1372.peg.2313, g.1372.peg.1966, g.1372.peg.998, g.1372.peg.525, g.1372.peg.1722, g.1372.peg.1833, g.1372.peg.2371, g.1372.peg.2510, g.1372.peg.2660, g.1372.peg.2189, g.1372.peg.2547, g.1372.peg.2070, g.1372.peg.2356, g.1372.peg.2213